Pathway: Nucleotide metabolism - Gordonia sp. KTR9
KEGG pathway gor01232
Organism: Gordonia sp. KTR9 (Prokaryotes > Bacteria > Actinomycetota > Gordonia)
Derived from the reference map by orthology, which does not show that the pathway is active here.
Class: Pathway map

## Deoxyribonucleotide biosynthesis, ADP/GDP/CDP/UDP => dATP/dGTP/dCTP/dUTP (module M00053, complete in this genome)
1. ADP => dADP. dADP + Thioredoxin disulfide + H2O <=> Thioredoxin + ADP (R02017, EC 1.17.4.1). Catalysed by ribonucleoside-diphosphate reductase alpha chain: KTR9_3329; ribonucleoside-diphosphate reductase beta chain: KTR9_3328, KTR9_4385.
2. dADP <=> dATP. ATP + dADP <=> ADP + dATP (R01137, EC 2.7.4.6). Catalysed by nucleoside-diphosphate kinase: KTR9_1985.
3. New starting compound: GDP => dGDP. dGDP + Thioredoxin disulfide + H2O <=> GDP + Thioredoxin (R02019, EC 1.17.4.1). Catalysed by ribonucleoside-diphosphate reductase alpha chain: KTR9_3329; ribonucleoside-diphosphate reductase beta chain: KTR9_3328, KTR9_4385.
4. dGDP <=> dGTP. ATP + dGDP <=> ADP + dGTP (R01857, EC 2.7.4.6). Catalysed by nucleoside-diphosphate kinase: KTR9_1985.
5. New starting compound: CDP => dCDP. dCDP + Thioredoxin disulfide + H2O <=> Thioredoxin + CDP (R02024, EC 1.17.4.1). Catalysed by ribonucleoside-diphosphate reductase alpha chain: KTR9_3329; ribonucleoside-diphosphate reductase beta chain: KTR9_3328, KTR9_4385.
6. dCDP <=> dCTP. ATP + dCDP <=> ADP + dCTP (R02326, EC 2.7.4.6). Catalysed by nucleoside-diphosphate kinase: KTR9_1985.
7. New starting compound: UDP <=> dUDP. dUDP + Thioredoxin disulfide + H2O <=> Thioredoxin + UDP (R02018, EC 1.17.4.1). Catalysed by ribonucleoside-diphosphate reductase alpha chain: KTR9_3329; ribonucleoside-diphosphate reductase beta chain: KTR9_3328, KTR9_4385.
8. dUDP <=> dUTP. ATP + dUDP <=> ADP + dUTP (R02331, EC 2.7.4.6). Catalysed by nucleoside-diphosphate kinase: KTR9_1985.

## Pyrimidine deoxyribonucleotide biosynthesis, UDP => dTTP (module M00938, complete in this genome)
1. UDP <=> dUDP. Reaction R02018 (KTR9_3329, KTR9_3328, KTR9_4385), as in step 7 of module M00053.
2. dUDP <=> dUTP. Reaction R02331 (KTR9_1985), as in step 8 of module M00053.
3. dUTP => dUMP. dUTP + H2O <=> dUMP + Diphosphate (R02100, EC 3.6.1.23). Catalysed by dUTP diphosphatase: KTR9_2166.
4. dUMP => dTMP. dUMP + 5,10-Methylenetetrahydrofolate <=> Dihydrofolate + dTMP (R02101, EC 2.1.1.45). Catalysed by thymidylate synthase: KTR9_2101. Alternatively: 5,10-Methylenetetrahydrofolate + dUMP + NADPH + H+ <=> Tetrahydrofolate + dTMP + NADP+ (R06613, EC 2.1.1.148). Catalysed by thymidylate synthase (FAD): KTR9_2106.
5. dTMP => dTDP. ATP + dTMP <=> ADP + dTDP (R02094, EC 2.7.4.9). Catalysed by dTMP kinase: KTR9_3613.
6. dTDP <=> dTTP. ATP + dTDP <=> ADP + dTTP (R02093, EC 2.7.4.6). Catalysed by nucleoside-diphosphate kinase: KTR9_1985.

## Guanine ribonucleotide biosynthesis, IMP => GDP,GTP (module M00050, complete in this genome)
1. IMP => Xanthosine 5'-phosphate. IMP + NAD+ + H2O <=> Xanthosine 5'-phosphate + NADH + H+ (R01130, EC 1.1.1.205). Catalysed by IMP dehydrogenase: KTR9_1666, KTR9_1667.
2. Xanthosine 5'-phosphate => GMP. ATP + Xanthosine 5'-phosphate + Ammonia <=> AMP + Diphosphate + GMP (R01230, EC 6.3.5.2). Catalysed by GMP synthase (glutamine-hydrolysing): KTR9_1672. Alternatively: ATP + Xanthosine 5'-phosphate + L-Glutamine + H2O <=> AMP + Diphosphate + GMP + L-Glutamate (R01231, EC 6.3.5.2). Catalysed by GMP synthase (glutamine-hydrolysing): KTR9_1672.
3. GMP <=> GDP. ATP + GMP <=> ADP + GDP (R00332, EC 2.7.4.8). Catalysed by guanylate kinase: KTR9_2260.
4. GDP <=> GTP. ATP + GDP <=> ADP + GTP (R00330, EC 2.7.4.6). Catalysed by nucleoside-diphosphate kinase: KTR9_1985.

## Pyrimidine ribonucleotide biosynthesis, UMP => UDP/UTP,CDP/CTP (module M00052, complete in this genome)
1. UMP <=> UDP. ATP + UMP <=> ADP + UDP (R00158, EC 2.7.4.22). Catalysed by uridylate kinase: KTR9_2039.
2. UDP <=> UTP. ATP + UDP <=> ADP + UTP (R00156, EC 2.7.4.6). Catalysed by nucleoside-diphosphate kinase: KTR9_1985.
3. UTP => CTP. ATP + UTP + Ammonia <=> ADP + Orthophosphate + CTP (R00571, EC 6.3.4.2). Catalysed by CTP synthase: KTR9_2699. Alternatively: ATP + UTP + L-Glutamine + H2O <=> ADP + Orthophosphate + CTP + L-Glutamate (R00573, EC 6.3.4.2). Catalysed by CTP synthase: KTR9_2699.
4. CTP <=> CDP. ATP + CDP <=> ADP + CTP (R00570, EC 2.7.4.6). Catalysed by nucleoside-diphosphate kinase: KTR9_1985.

## Adenine ribonucleotide biosynthesis, IMP => ADP,ATP (module M00049, complete in this genome)
1. IMP => N6-(1,2-Dicarboxyethyl)-AMP. GTP + IMP + L-Aspartate <=> GDP + Orthophosphate + N6-(1,2-Dicarboxyethyl)-AMP (R01135, EC 6.3.4.4). Catalysed by adenylosuccinate synthase: KTR9_3980.
2. N6-(1,2-Dicarboxyethyl)-AMP => AMP. N6-(1,2-Dicarboxyethyl)-AMP <=> Fumarate + AMP (R01083, EC 4.3.2.2). Catalysed by adenylosuccinate lyase: KTR9_0753.
3. AMP <=> ADP. ATP + AMP <=> 2 ADP (R00127, EC 2.7.4.3). Catalysed by adenylate kinase: KTR9_3649.
4. ADP <=> ATP. ATP + NDP <=> ADP + Nucleoside triphosphate (R00331, EC 2.7.4.6). Catalysed by nucleoside-diphosphate kinase: KTR9_1985.

## Guanine ribonucleotide degradation, GMP => Urate (module M00959, partly present)
1. GMP => Guanosine. Reaction R01227. No gene is listed for this step.
2. Guanosine <=> Guanine. Guanosine + Orthophosphate <=> Guanine + alpha-D-Ribose 1-phosphate (R02147, EC 2.4.2.1). Catalysed by purine-nucleoside phosphorylase: KTR9_1720; purine-nucleoside/S-methyl-5'-thioadenosine phosphorylase / adenosine deaminase: KTR9_3004.
3. Guanine => Xanthine. Guanine + H2O <=> Xanthine + Ammonia (R01676, EC 3.5.4.3). Catalysed by guanine deaminase: KTR9_2924.
4. Xanthine => Urate. Xanthine + NAD+ + H2O <=> Urate + NADH + H+ (R02103, EC 1.17.1.4). Catalysed by xanthine dehydrogenase YagR molybdenum-binding subunit: KTR9_1748; xanthine dehydrogenase YagS FAD-binding subunit: KTR9_1749; xanthine dehydrogenase YagT iron-sulfur-binding subunit: KTR9_1750.

## Further reactions
Adenosine => Inosine. Adenosine + H2O <=> Inosine + Ammonia (R01560, EC 3.5.4.4). Catalysed by adenosine deaminase: KTR9_1713; purine-nucleoside/S-methyl-5'-thioadenosine phosphorylase / adenosine deaminase: KTR9_3004.
Inosine <=> Hypoxanthine. Inosine + Orthophosphate <=> Hypoxanthine + alpha-D-Ribose 1-phosphate (R01863, EC 2.4.2.1). Catalysed by purine-nucleoside phosphorylase: KTR9_1720; purine-nucleoside/S-methyl-5'-thioadenosine phosphorylase / adenosine deaminase: KTR9_3004.
Hypoxanthine => Xanthine. Hypoxanthine + NAD+ + H2O <=> Xanthine + NADH + H+ (R01768, EC 1.17.1.4). Catalysed by xanthine dehydrogenase YagR molybdenum-binding subunit: KTR9_1748; xanthine dehydrogenase YagS FAD-binding subunit: KTR9_1749; xanthine dehydrogenase YagT iron-sulfur-binding subunit: KTR9_1750.
Adenine <=> AMP. AMP + Diphosphate <=> Adenine + 5-Phospho-alpha-D-ribose 1-diphosphate (R00190, EC 2.4.2.7). Catalysed by adenine phosphoribosyltransferase: KTR9_2224.
Hypoxanthine => IMP. IMP + Diphosphate <=> Hypoxanthine + 5-Phospho-alpha-D-ribose 1-diphosphate (R01132, EC 2.4.2.8). Catalysed by hypoxanthine phosphoribosyltransferase: KTR9_3946.
GMP => IMP. IMP + Ammonia + NADP+ <=> GMP + NADPH + H+ (R01134, EC 1.7.1.7). Catalysed by GMP reductase: KTR9_2639.
dGTP => Deoxyguanosine. dGTP + H2O <=> Deoxyguanosine + Triphosphate (R01856, EC 3.1.5.1). Catalysed by dGTPase: KTR9_3141.
Deoxyguanosine <=> Guanine. Deoxyguanosine + Orthophosphate <=> Guanine + 2-Deoxy-D-ribose 1-phosphate (R01969, EC 2.4.2.1). Catalysed by purine-nucleoside phosphorylase: KTR9_1720.
Guanine => GMP. GMP + Diphosphate <=> Guanine + 5-Phospho-alpha-D-ribose 1-diphosphate (R01229, EC 2.4.2.8). Catalysed by hypoxanthine phosphoribosyltransferase: KTR9_3946.
dGMP <=> dGDP. ATP + dGMP <=> ADP + dGDP (R02090, EC 2.7.4.8). Catalysed by guanylate kinase: KTR9_2260.
Cytosine => Uracil. Cytosine + H2O <=> Uracil + Ammonia (R00974, EC 3.5.4.1). Catalysed by cytosine/creatinine deaminase: KTR9_4058; cytosine/creatinine deaminase: KTR9_3428.
Uracil => UMP. UMP + Diphosphate <=> Uracil + 5-Phospho-alpha-D-ribose 1-diphosphate (R00966, EC 2.4.2.9). Catalysed by uracil phosphoribosyltransferase: KTR9_1717, KTR9_2604; pyrimidine operon attenuation protein / uracil phosphoribosyltransferase: KTR9_2252.
CMP <=> CDP. ATP + CMP <=> ADP + CDP (R00512, EC 2.7.4.25). Catalysed by CMP/dCMP kinase: KTR9_2692.
Cytidine => Uridine. Cytidine + H2O <=> Uridine + Ammonia (R01878, EC 3.5.4.5). Catalysed by cytidine deaminase: KTR9_1711.
dUMP => dUDP. ATP + dUMP <=> ADP + dUDP (R02098, EC 2.7.4.9). Catalysed by dTMP kinase: KTR9_3613.
dCMP <=> dCDP. ATP + dCMP <=> ADP + dCDP (R01665, EC 2.7.4.25). Catalysed by CMP/dCMP kinase: KTR9_2692.
Deoxycytidine => Deoxyuridine. Deoxycytidine + H2O <=> Deoxyuridine + Ammonia (R02485, EC 3.5.4.5). Catalysed by cytidine deaminase: KTR9_1711.
dCTP => dUTP. dCTP + H2O <=> dUTP + Ammonia (R02325, EC 3.5.4.13). Catalysed by dCTP deaminase: KTR9_4213.
Thymidine <=> Thymine. Thymidine + Orthophosphate <=> Thymine + 2-Deoxy-D-ribose 1-phosphate (R01570, EC 2.4.2.4). Catalysed by thymidine phosphorylase: KTR9_1712.
dTTP => dTMP. dTTP + H2O <=> dTMP + Diphosphate (R11323, EC 3.6.1.9, 3.6.1.-). Catalysed by nucleoside triphosphate diphosphatase: KTR9_1475; nucleoside triphosphate pyrophosphatase: KTR9_1775.
Inosine => Hypoxanthine. Inosine + H2O <=> Hypoxanthine + D-Ribose (R01770, EC 3.2.2.1). Catalysed by purine nucleosidase: KTR9_2339.
Adenosine <=> AMP. ATP + Adenosine <=> ADP + AMP (R00185, EC 2.7.1.20). Catalysed by adenosine kinase: KTR9_3056.
Adenosine => Adenine. Adenosine + H2O <=> Adenine + D-Ribose (R01245, EC 3.2.2.1). Catalysed by purine nucleosidase: KTR9_2339.
Adenosine <=> Adenine. Adenosine + Orthophosphate <=> Adenine + alpha-D-Ribose 1-phosphate (R01561, EC 2.4.2.1). Catalysed by purine-nucleoside phosphorylase: KTR9_1720; purine-nucleoside/S-methyl-5'-thioadenosine phosphorylase / adenosine deaminase: KTR9_3004.
Xanthine => Xanthosine 5'-phosphate. Xanthosine 5'-phosphate + Diphosphate <=> Xanthine + 5-Phospho-alpha-D-ribose 1-diphosphate (R02142, EC 2.4.2.8). Catalysed by hypoxanthine phosphoribosyltransferase: KTR9_3946.
Xanthosine => Xanthine. Xanthosine + H2O <=> Xanthine + D-Ribose (R02143, EC 3.2.2.1). Catalysed by purine nucleosidase: KTR9_2339.
Xanthosine <=> Xanthine. Xanthosine + Orthophosphate <=> Xanthine + alpha-D-Ribose 1-phosphate (R02297, EC 2.4.2.1). Catalysed by purine-nucleoside phosphorylase: KTR9_1720.
ATP => AMP. ATP + H2O <=> AMP + Diphosphate (R00087, EC 3.6.1.9). Catalysed by nucleoside triphosphate diphosphatase: KTR9_1475.
GTP => GMP. GTP + H2O <=> GMP + Diphosphate (R00426, EC 3.6.1.9). Catalysed by nucleoside triphosphate diphosphatase: KTR9_1475.
UTP => UMP. UTP + H2O <=> UMP + Diphosphate (R00662, EC 3.6.1.9, 3.6.1.-). Catalysed by nucleoside triphosphate diphosphatase: KTR9_1475; nucleoside triphosphate pyrophosphatase: KTR9_1775.
CTP => CMP. CTP + H2O <=> CMP + Diphosphate (R00515, EC 3.6.1.9, 3.6.1.-). Catalysed by nucleoside triphosphate diphosphatase: KTR9_1475; nucleoside triphosphate pyrophosphatase: KTR9_1775.
Guanosine => Guanine. Guanosine + H2O <=> Guanine + D-Ribose (R01677, EC 3.2.2.1). Catalysed by purine nucleosidase: KTR9_2339.
XTP => Xanthosine 5'-phosphate. XTP + H2O <=> Xanthosine 5'-phosphate + Diphosphate (R02720, EC 3.6.1.66). Catalysed by XTP/dITP diphosphohydrolase: KTR9_1904.
dIDP <=> dITP. ATP + dIDP <=> ADP + dITP (R03530, EC 2.7.4.6). Catalysed by nucleoside-diphosphate kinase: KTR9_1985.
dITP => 2'-Deoxyinosine 5'-phosphate. dITP + H2O <=> 2'-Deoxyinosine 5'-phosphate + Diphosphate (R03531, EC 3.6.1.66). Catalysed by XTP/dITP diphosphohydrolase: KTR9_1904.
Deoxyinosine <=> Hypoxanthine. Deoxyinosine + Orthophosphate <=> Hypoxanthine + 2-Deoxy-D-ribose 1-phosphate (R02748, EC 2.4.2.1). Catalysed by purine-nucleoside phosphorylase: KTR9_1720.
IDP <=> ITP. ATP + IDP <=> ADP + ITP (R00722, EC 2.7.4.6). Catalysed by nucleoside-diphosphate kinase: KTR9_1985.
dAMP <=> dADP. ATP + dAMP <=> ADP + dADP (R01547, EC 2.7.4.3). Catalysed by adenylate kinase: KTR9_3649.
Deoxyadenosine => Deoxyinosine. Deoxyadenosine + H2O <=> Deoxyinosine + Ammonia (R02556, EC 3.5.4.4). Catalysed by adenosine deaminase: KTR9_1713.
Deoxyadenosine <=> Adenine. Deoxyadenosine + Orthophosphate <=> Adenine + 2-Deoxy-D-ribose 1-phosphate (R02557, EC 2.4.2.1). Catalysed by purine-nucleoside phosphorylase: KTR9_1720.

## Modules complete in this genome
Adenine ribonucleotide biosynthesis, IMP => ADP,ATP (M00049)
Guanine ribonucleotide biosynthesis, IMP => GDP,GTP (M00050)
Pyrimidine ribonucleotide biosynthesis, UMP => UDP/UTP,CDP/CTP (M00052)
Deoxyribonucleotide biosynthesis, ADP/GDP/CDP/UDP => dATP/dGTP/dCTP/dUTP (M00053)
Pyrimidine deoxyribonucleotide biosynthesis, UDP => dTTP (M00938)
